D-Glutamine and D-glutamate metabolism in Mycobacterium szulgai
Subsystem of 1787.14 (emmamglass/ProbioticsAndWomensHealth), a genome-scale metabolic model of Mycobacterium szulgai. It holds 3 reactions and 5 genes.
The model file names no subsystems; reactions are grouped by the subsystem or pathway that their identifiers have in BiGG, VMH, KEGG or MetaCyc, so a group may be only a fragment of its pathway.
Gene identifiers with a prefix, such as mft:XA26_47740, appear to be sequence matches in KEGG and can belong to other species.

reaction | equation | compartment | EC | gene rule | PMID
rxn00193_c: Glutamate Racemase | L-Glutamate <-> D-Glutamate | cytosol | 5.1.1.3 | mft:XA26_47740 or mkn:MKAN_06195 | -
rxn02008_c: UDP-N-acetylmuramoyl-L-alanine:D-glutamate ligase(ADP-forming) | UDP-N-acetylmuramoyl-L-alanine + ATP + D-Glutamate -> UDP-N-acetylmuramoyl-L-alanyl-D-glutamate + ADP + Phosphate + H+ | cytosol | 6.3.2.9 | mkn:MKAN_02700 | -
rxn02286_c: UDP-N-acetylmuramate:L-alanine ligase (ADP-forming) | UDP-MurNAc + ATP + L-Alanine -> UDP-N-acetylmuramoyl-L-alanine + ADP + Phosphate + H+ | cytosol | 6.3.2.8 | ndk:I601_2734 or mkn:MKAN_02685 | -

Genes: mft:XA26_47740, mkn:MKAN_06195, ndk:I601_2734, mkn:MKAN_02685, mkn:MKAN_02700